One subsystem of AGORA2 Escherichia coli FDA505, a genome-scale metabolic model of Escherichia coli FDA505, version 2.01: 13 reactions and 8 genes.

1. N-Acetyl-D-galactosaminyl-(N-acetylneuraminyl)-D-galactosyl-D-glucosylceramide Hydrolase
   N-Acetyl-D-galactosaminyl-1,4-beta-N-acetylneuraminyl-2,3-alpha-D- galactosyl-1,4-beta-D-glucosylceramide + H2O <-> N-acetylneuraminate + GA2  (cytosol)
   Genes: WP_000871478.1

2. (N-Acetylneuraminyl)-D-galactosyl-D-glucosylceramide hydrolase
   beta-D-Galactosyl-1,4-beta-D-glucosylceramide + N-acetylneuraminate <-> alpha-N-acetylneuraminosyl-(2->3)-beta-D-galactosyl-(1->4)-beta-D-glucosylceramide(1-) + H2O  (cytosol)
   Genes: WP_000871478.1

3. beta-D-Galactosyl-1,4-beta-D-glucosylceramide galactohydrolase
   beta-D-Galactosyl-1,4-beta-D-glucosylceramide + H2O <-> D-Galactose + D-glucosyl-N-acylsphingosine  (cytosol)
   Genes: ECFDA505_RS22735 or WP_000177948.1

4. beta-D-Galactosyl-1,4-beta-D-glucosylceramide galactohydrolase
   beta-D-Galactosyl-1,4-beta-D-glucosylceramide + H2O <-> beta D-Galactose + D-glucosyl-N-acylsphingosine  (cytosol)
   Genes: WP_000177948.1 or ECFDA505_RS22735

5. Phosphatidate Phosphatase, EC 3.1.3.4
   ceramide 1-phosphate(2-) + H2O -> N-acylsphingosine + phosphate  (cytosol)
   Genes: WP_001302045.1

6. Sphingomyelin Synthase (Homo Sapiens)
   N-acylsphingosine + Phosphatidylcholine -> diglyceride + sphingomyelin betaine  (cytosol)
   Genes: WP_000461646.1

7. Sphingomyelin Phosphodiesterase, EC 3.1.4.12
   H2O + sphingomyelin betaine -> choline phosphate(1-) + N-acylsphingosine + H+  (cytosol)
   Genes: ECFDA505_RS01000

8. S-Adenosyl-L-Methionine:Phosphodimethylethanolamine N-Methyltransferase, EC 2.1.1.103
   Phosphodimethylethanolamine + S-Adenosyl-L-methionine <-> S-Adenosyl-L-homocysteine + choline phosphate(1-)  (cytosol)
   Genes: WP_000139119.1

9. S-Adenosyl-L-Methionine:Methylethanolamine Phosphate N-Methyltransferase, EC 2.1.1.103
   N-methylethanolaminium phosphate(1-) + S-Adenosyl-L-methionine <-> Phosphodimethylethanolamine + S-Adenosyl-L-homocysteine + 2 H+  (cytosol)
   Genes: WP_000139119.1

10. Phosphatidate Phosphatase, EC 3.1.3.4
   H2O + sphingosine 1-phosphate(1-) -> phosphate + sphingosine(1+)  (cytosol)
   Genes: WP_001302045.1

11. Sialidase, Cytosol (Neu2)
   N-acetylneuraminosyl-D-galactosyl-N-acetyl-D-galactosaminyl-(N-acetylneuraminosyl)-D-galactosyl-D-glucosylceramide dianion + H2O -> N-acetylneuraminate + ganglioside GM1  (cytosol)
   Genes: WP_000871478.1

12. Serine C-Palmitoyltransferase, EC 2.3.1.50
   H+ + Palmitoyl-CoA (n-C16:0CoA) + L-serine -> (2S)-1-hydroxy-3-oxooctadecan-2-aminium + CO2 + CoA  (cytosol)
   Genes: WP_000184851.1

13. 3-Sn-Phosphatidate Phosphohydrolase Sphingolipid Metabolism, EC 3.1.3.4
   H2O + (2S,3R)-2-azaniumyl-3-hydroxyoctadecyl phosphate -> phosphate + sphinganine(1+)  (cytosol)
   Genes: WP_001302045.1

Subsystem: Sphingolipid metabolism